AGORA2 Salmonella enterica subsp enterica serovar Agona str 68 U 05: Fructose and mannose metabolism
Organism: Salmonella enterica subsp enterica serovar Agona str 68 U 05
29 reactions and 59 genes.

reaction | equation | compartment | EC | gene rule | PMID
AMPGPH: alpha-D-mannosyl-3-phosphoglycerate phosphohydrolase | 2-(alpha-D-Mannosyl)-3-phosphoglycerate + H2O ⇌ H+ + 2(alpha-D-Mannosyl)-D-glycerate + phosphate | cytosol | - | WP_000143911.1 | -
DF2PP: D-Fructose 2-phosphate phosphatase | beta-D-Fructose 2-phosphate + H2O ⇌ D-Fructose + H+ + phosphate | cytosol | - | WP_000830109.1 | -
HEX7: Hexokinase (D-Fructose:ATP) | ATP + D-Fructose → ADP + D-Fructose 6-phosphate + H+ | cytosol | 2.7.1.1, 2.7.1.4 | WP_001219283.1 or SA68_RS27940 | -
ADP1P: ADP:D-fructose-6-phosphate 1-phosphotransferase | ADP + D-Fructose 6-phosphate ⇌ AMP + D-Fructose 1,6-bisphosphate + H+ | cytosol | - | WP_000350272.1 or WP_000844730.1 or SA68_RS25640 or WP_001520529.1 or SA68_RS23685 | -
M1PD: mannitol-1-phosphate 5-dehydrogenase | D-Mannitol 1-phosphate + NAD+ ⇌ D-Fructose 6-phosphate + H+ + NADH | cytosol | 1.1.1.17 | (WP_031602417.1 or SA68_RS13595) or (WP_031602417.1 or SA68_RS13595) | -
MAN6PI: Mannose-6-Phosphate Isomerase | D-Mannose 6-phosphate ⇌ D-Fructose 6-phosphate | cytosol | 5.3.1.8 | WP_001170625.1 or SA68_RS09740 or SA68_RS21390 or SA68_RS21285 or SA68_RS23210 | -
SBTPD: sorbitol-6-phosphate dehydrogenase | NAD+ + D-Sorbitol 6-phosphate ⇌ D-Fructose 6-phosphate + H+ + NADH | cytosol | 1.1.1.140 | SA68_RS07005 or SA68_RS07005 | -
KHK: Ketohexokinase | ATP + D-Fructose → ADP + D-Fructose 1-phosphate + H+ | cytosol | 2.7.1.3 | SA68_RS15375 | -
FBA2: D-Fructose 1-Phosphate D-Glyceraldehyde-3-Phosphate-Lyase | D-Fructose 1-phosphate ⇌ Dihydroxyacetone phosphate + D-Glyceraldehyde | cytosol | 4.1.2.13 | SA68_RS08165 | -
FCLPA: L-fuculose 1-phosphate aldolase | L-Fuculose 1-phosphate ⇌ Dihydroxyacetone phosphate + (S)-lactaldehyde | cytosol | 4.1.2.17 | SA68_RS07720 or SA68_RS13995 | -
RMPA: Rhamnulose-1-phosphate aldolase | L-Rhamnulose 1-phosphate ⇌ Dihydroxyacetone phosphate + (S)-lactaldehyde | cytosol | 4.1.2.19 | WP_001179685.1 or SA68_RS22840 | -
TRIOK: Triokinase | ATP + D-Glyceraldehyde → ADP + Glyceraldehyde 3-phosphate + H+ | cytosol | 2.7.1.28 | WP_000706331.1 or SA68_RS07650 or SA68_RS10830 or WP_000706487.1 or WP_000706369.1 or SA68_RS15010 | -
XYLI2: xylose isomerase | D-glucose ⇌ D-Fructose | cytosol | 5.3.1.5 | (WP_001149561.1 or SA68_RS13460) or (SA68_RS17300 or WP_000790027.1) | -
ETLPT: ATP:erythritol 4-phosphotransferase | ATP + Erythritol ⇌ ADP + D-Erythritol 4-phosphate | cytosol | - | SA68_RS23135 or WP_000136808.1 | -
FBP26: Fructose-2, 6-Bisphosphate 2-Phosphatase | beta-D-fructofuranose 2,6-bisphosphate(4-) + H2O → D-Fructose 6-phosphate + phosphate | cytosol | 3.1.3.46 | SA68_RS24455 or SA68_RS23040 or SA68_RS10680 | -
FCI: L-fucose isomerase | L-fucose ⇌ L-fuculose | cytosol | 5.3.1.25 | WP_000724126.1 or SA68_RS07730 | -
FCLK: L-fuculokinase | ATP + L-fuculose → ADP + L-Fuculose 1-phosphate + H+ | cytosol | 2.7.1.51 | SA68_RS07735 or WP_000806795.1 | -
FK: Fucokinase | ATP + L-fucose → ADP + L-Fucose 1-phosphate + H+ | cytosol | 2.7.1.52 | SA68_RS25495 or WP_000091249.1 | -
MAN1PT2: Mannose-1-Phosphate Guanylyltransferase (GDP) | GDP + H+ + D-Mannose 1-phosphate → GDP-alpha-D-mannose(2-) + phosphate | cytosol | 2.7.7.22 | (SA68_RS21390 or SA68_RS21285) or (SA68_RS21390 or SA68_RS21285) | -
GMAND: GDP-D-Mannose Dehydratase | GDP-alpha-D-mannose(2-) → GDP-4-dehydro-6-deoxy-alpha-D-mannose(2-) + H2O | cytosol | 4.2.1.47 | SA68_RS21265 or WP_000048160.1 | -
GFUCS: GDP-L-Fucose Synthase | GDP-4-dehydro-6-deoxy-alpha-D-mannose(2-) + H+ + NADPH → GDP-L-fucose(2-) + NADP+ | cytosol | 1.1.1.271 | SA68_RS21270 | -
MANA4: Alpha-galactosidase (EC 3.2.1.22) | H2O + mannotriose (beta-1,4) ⇌ D-Galactose + Melibiose | cytosol | 3.2.1.22 | SA68_RS11815 | -
MNLOR: mannitol:NAD+ 1-oxidoreductase | D-Mannitol + NAD+ ⇌ H+ + D-Mannose + NADH | cytosol | - | WP_000965537.1 | -
HEX4: Hexokinase (D-Mannose:ATP) | ATP + D-Mannose → ADP + H+ + D-Mannose 6-phosphate | cytosol | 2.7.1.1, 2.7.1.7 | - | -
PMANM: Phosphomannomutase | D-Mannose 1-phosphate ⇌ D-Mannose 6-phosphate | cytosol | 5.4.2.8 | SA68_RS21290 or WP_001103634.1 or SA68_RS21395 | -
RMI: L-rhamnose isomerase | L-Rhamnose ⇌ L-Rhamnulose | cytosol | 5.3.1.14 | (WP_000211462.1 or SA68_RS22845) or (SA68_RS22845 or WP_000211462.1) | -
RMK: rhamnulokinase | ATP + L-Rhamnulose → ADP + H+ + L-Rhamnulose 1-phosphate | cytosol | 2.7.1.5 | WP_000143953.1 or SA68_RS22850 | -
SBTD_D2: D-Sorbitol Dehydrogenase (D-Fructose Producing) | NAD+ + D-glucitol → D-Fructose + H+ + NADH | cytosol | 1.1.1.14, 1.1.1.15 | - | -
SCALDOR: salicylaldehyde:NAD+ oxidoreductase | H2O + NAD+ + Salicylaldehyde ⇌ 2 H+ + NADH + Salicylic acid, o-Hydroxybenzoic acid | cytosol | - | WP_001289141.1 or WP_000799940.1 or SA68_RS12890 | -